One subsystem of KBase model GCF_001922545.1, a genome-scale metabolic model of Borreliella garinii: 5 reactions and 3 genes.
The model file names no subsystems; reactions are grouped by the subsystem or pathway that their identifiers have in BiGG, VMH, KEGG or MetaCyc, so a group may be only a fragment of its pathway.

1. Undecaprenyl-diphosphate phosphohydrolase, EC 3.6.1.27
   H2O + Bactoprenyl diphosphate -> Phosphate + 2 H+ + Undecaprenylphosphate  (cytosol)
   Genes: BLA33_RS03005

2. UDPMurAc(oyl-L-Ala-D-gamma-Glu-L-Lys-D-Ala-D-Ala):undecaprenyl-phosphate phospho-N-acetylmuramoyl-pentapeptide-transferase, EC 2.7.8.13
   Undecaprenylphosphate + UDPMurAc(oyl-L-Ala-D-gamma-Glu-L-Lys-D-Ala-D-Ala) <-> UMP + MurAc(oyl-L-Ala-D-gamma-Glu-L-Lys-D-Ala-D-Ala)-diphospho- undecaprenol  (cytosol)
   Genes: BLA33_RS02780

3. UDP-N-acetylmuramoyl-L-alanyl-gamma-D-glutamyl-meso-2,6-diaminopimeloyl-D-alanyl-D-alanine:undecaprenyl-phosphate phospho-N-acetylmuramoyl-pentapeptide-transferase, EC 2.7.8.13
   Undecaprenylphosphate + UDP-N-acetylmuramoyl-L-alanyl-D-glutamyl-6-carboxy-L-lysyl-D-alanyl- D-alanine <-> UMP + Undecaprenyl-diphospho-N-acetylmuramoyl-L-alanyl-D-glutamyl-meso-2-6-diaminopimeloyl-D-alanyl-D-alanine  (cytosol)
   Genes: BLA33_RS02780

4. UDP-N-acetyl-D-glucosamine:undecaprenyl-diphospho-N-acetylmuramoyl-L-alanyl-gamma-D-glutamyl-meso-2,6-diaminopimeloyl-D-alanyl-D-alanine 4-beta-N-acetylglucosaminlytransferase, EC 2.4.1.227
   UDP-N-acetylglucosamine + Undecaprenyl-diphospho-N-acetylmuramoyl-L-alanyl-D-glutamyl-meso-2-6-diaminopimeloyl-D-alanyl-D-alanine <-> UDP + Undecaprenyl-diphospho-N-acetylmuramoyl--N-acetylglucosamine-L-ala-D-glu-meso-2-6-diaminopimeloyl-D-ala-D-ala  (cytosol)
   Genes: BLA33_RS00395

5. UDP-N-acetyl-D-glucosamine:N-acetyl-alpha-D-muramyl(oyl-L-Ala-gamma-D-Glu-L-Lys-D-Ala-D-Ala)-diphosphoundecaprenol 4-beta-N-acetylglucosaminlytransferase, EC 2.4.1.227
   UDP-N-acetylglucosamine + MurAc(oyl-L-Ala-D-gamma-Glu-L-Lys-D-Ala-D-Ala)-diphospho- undecaprenol <-> UDP + Undecaprenyl-diphospho-N-acetylmuramoyl-(N-acetylglucosamine)-L-alanyl-gamma-D-glutamyl-L-lysyl-D-alanyl-D-alanine  (cytosol)
   Genes: BLA33_RS00395

Genes: BLA33_RS00395, BLA33_RS02780, BLA33_RS03005

Subsystem: Peptidoglycan biosynthesis